One subsystem of 1871015.0 (lanl/friendlyNets), a genome-scale metabolic model of Pseudoflavonifractor sp. Marseille-P3106: 4 reactions and 5 genes.
The model file names no subsystems; reactions are grouped by the subsystem or pathway that their identifiers have in BiGG, VMH, KEGG or MetaCyc, so a group may be only a fragment of its pathway.

1. oxaloacetate carboxy-lyase (pyruvate-forming), EC 1.1.1.38, 1.1.1.40, 4.1.1.112
   Oxaloacetate + H+ -> CO2 + Pyruvate  (cytosol)
   Genes: MBU5436031.1 or MBU5436034.1

2. ATP:pyruvate,phosphate phosphotransferase, EC 2.7.9.1
   ATP + Phosphate + Pyruvate -> PPi + AMP + Phosphoenolpyruvate + 2 H+  (cytosol)
   Genes: MBU5435162.1

3. (S)-Malate:NADP+ oxidoreductase(oxaloacetate-decarboxylating), EC 1.1.1.40
   NADP + L-Malate -> NADPH + CO2 + Pyruvate  (cytosol)
   Genes: MBU5435809.1

4. (R)-S-Lactoylglutathione methylglyoxal-lyase (isomerizing), EC 4.4.1.5
   (R)-S-Lactoylglutathione <-> GSH + 2-Oxopropanal  (cytosol)
   Genes: MBU5435940.1

Genes: MBU5436031.1, MBU5436034.1, MBU5435162.1, MBU5435809.1, MBU5435940.1

Subsystem: Pyruvate metabolism